Fructose and mannose metabolism in Clostridium acetobutylicum (strain EA 2018)
Subsystem of Path2Models BMID000000142529, a genome-scale metabolic model of Clostridium acetobutylicum (strain EA 2018). It holds 20 reactions and 22 genes.
The model assigns no subsystems; reactions are grouped by the KEGG pathway of their KEGG reaction, so a group may be only a fragment of its pathway. Arrows are two-way because the pipeline did not curate directions.

1. D-fructose-1,6-bisphosphate D-glyceraldehyde-3-phosphate-lyase (glycerone-phosphate-forming) (MNXR2184_i), EC 4.1.2.13
   D-fructofuranose 1,6-bisphosphate(4-) <=> D-glyceraldehyde 3-phosphate + glycerone phosphate  (intracellular)
   Genes: CEA_G0838 or CEA_P0063

2. D-glyceraldehyde-3-phosphate aldose-ketose-isomerase (MNXR5115_i), EC 5.3.1.1
   glycerone phosphate <=> D-glyceraldehyde 3-phosphate  (intracellular)
   Genes: CEA_G0722

3. D-Fructose 1-phosphate D-glyceraldehyde-3-phosphate-lyase (MNXR2185_i), EC 4.1.2.13
   D-glyceraldehyde + glycerone phosphate <=> D-fructofuranose 1-phosphate(2-)  (intracellular)
   Genes: CEA_G0838 or CEA_P0063

4. Protein-N(pai)-phosphohistidine:sugar N(pai)-phosphotransferase (MNXR59461_i), EC 2.7.1.69
   2 H(+) + Protein histidine + D-fructofuranose 1-phosphate(2-) <=> beta-D-fructofuranose + Protein N(pi)-phospho-L-histidine  (intracellular)
   Genes: CEA_G0239

5. Protein-N(pai)-phosphohistidine:sugar N(pai)-phosphotransferase (MNXR35750_i), EC 2.7.1.69
   2 H(+) + Protein histidine + D-sorbitol-6-phosphate <=> D-mannitol + Protein N(pi)-phospho-L-histidine  (intracellular)
   Genes: CEA_G0157 or CEA_G0159

6. Protein-N(pai)-phosphohistidine:sugar N(pai)-phosphotransferase (MNXR15097_i), EC 2.7.1.69
   2 H(+) + D-mannopyranose 6-phosphate(2-) + Protein histidine <=> D-mannopyranose + Protein N(pi)-phospho-L-histidine  (intracellular)
   Genes: CEA_G1474 or CEA_G1475 or CEA_P0065 or CEA_P0066 or CEA_P0067

7. ATP:D-mannose 6-phosphotransferase (MNXR2949_i), EC 2.7.1.1, 2.7.1.7
   H(+) + D-mannopyranose 6-phosphate(2-) + ADP <=> D-mannopyranose + ATP  (intracellular)
   Genes: CEA_G1474 or CEA_G1475 or CEA_P0065 or CEA_P0066 or CEA_P0067

8. ATP:D-fructose 6-phosphotransferase (MNXR35952_i), EC 2.7.1.1, 2.7.1.4
   H(+) + ADP + beta-D-fructofuranose 6-phosphate(2-) <=> beta-D-fructofuranose + ATP  (intracellular)
   Genes: CEA_G0435 or CEA_G1538

9. ATP:D-fructose 1-phosphotransferase (MNXR20480_i), EC 2.7.1.3
   H(+) + ADP + D-fructofuranose 1-phosphate(2-) <=> beta-D-fructofuranose + ATP  (intracellular)
   Genes: CEA_G0239

10. ATP:D-fructose-1-phosphate 6-phosphotransferase (MNXR2301_i), EC 2.7.1.56
   H(+) + D-fructofuranose 1,6-bisphosphate(4-) + ADP <=> ATP + D-fructofuranose 1-phosphate(2-)  (intracellular)
   Genes: CEA_G0237

11. ATP:D-fructose-6-phosphate 1-phosphotransferase (MNXR39694_i), EC 2.7.1.11
   H(+) + D-fructofuranose 1,6-bisphosphate(4-) + ADP <=> ATP + beta-D-fructofuranose 6-phosphate(2-)  (intracellular)
   Genes: CEA_G0528 or CEA_G1099 or CEA_G1587

12. D-Fructose-1,6-bisphosphate 1-phosphohydrolase (MNXR39683_i), EC 3.1.3.11
   H2O + D-fructofuranose 1,6-bisphosphate(4-) <=> beta-D-fructofuranose 6-phosphate(2-) + phosphate  (intracellular)
   Genes: CEA_G1099 or CEA_G1587 or CEA_G0528

13. D-Mannitol-1-phosphate:NAD+ 5-oxidoreductase (MNXR35749_i), EC 1.1.1.140, 1.1.1.17
   H(+) + NADH(2-) + beta-D-fructofuranose 6-phosphate(2-) <=> NAD(+) + D-sorbitol-6-phosphate  (intracellular)
   Genes: CEA_G0160

14. D-mannose-6-phosphate aldose-ketose-isomerase (MNXR35641_i), EC 5.3.1.8
   beta-D-fructofuranose 6-phosphate(2-) <=> D-mannopyranose 6-phosphate(2-)  (intracellular)
   Genes: CEA_G2925

15. D-mannose 6-phosphate 1,6-phosphomutase (MNXR4351_i), EC 5.4.2.8
   alpha-D-mannose 1-phosphate(2-) <=> D-mannopyranose 6-phosphate(2-)  (intracellular)
   Genes: CEA_G2987

16. diphosphate:D-fructose-6-phosphate 1-phosphotransferase (MNXR39690_i), EC 2.7.1.90
   H(+) + D-fructofuranose 1,6-bisphosphate(4-) + phosphate <=> diphosphate(3-) + beta-D-fructofuranose 6-phosphate(2-)  (intracellular)
   Genes: CEA_G0528 or CEA_G1099 or CEA_G1587

17. GTP:alpha-D-mannose-1-phosphate guanylyltransferase (MNXR3412_i), EC 2.7.7.13
   H(+) + GTP + alpha-D-mannose 1-phosphate(2-) <=> diphosphate(3-) + GDP-alpha-D-mannose  (intracellular)
   Genes: CEA_G2987

18. GDP-mannose 4,6-hydro-lyase (GDP-4-dehydro-6-deoxy-D-mannose-forming) (MNXR2783_i), EC 4.2.1.47
   H2O + GDP-4-dehydro-6-deoxy-alpha-D-mannose(2-) <=> GDP-alpha-D-mannose  (intracellular)
   Genes: CEA_G2194

19. GDP:D-mannose-1-phosphate guanylyltransferase (MNXR55693_i), EC 2.7.7.22
   H(+) + GDP-alpha-D-mannose + phosphate <=> H(+) + GDP(2-) + alpha-D-mannose 1-phosphate(2-)  (intracellular)
   Genes: CEA_G2987

20. GDP-L-fucose:NADP+ 4-oxidoreductase (3,5-epimerizing) (MNXR2597_i), EC 1.1.1.271
   H(+) + GDP-4-dehydro-6-deoxy-alpha-D-mannose(2-) + NADPH <=> GDP-beta-L-fucose(2-) + NADP(+)  (intracellular)
   Genes: CEA_G2193

Genes: CEA_G0838, CEA_P0063, CEA_G0722, CEA_G0528, CEA_G1099, CEA_G1587, CEA_G0239, CEA_G0157, CEA_G0159, CEA_G1474, CEA_G1475, CEA_P0065, CEA_P0066, CEA_P0067, CEA_G0435, CEA_G1538, CEA_G0160, CEA_G2925, CEA_G2987, CEA_G2193, CEA_G2194, CEA_G0237